Pentose phosphate pathway in an organism or community that the file does not name
Subsystem of SRR9220324.asm1 (Gibbons-Lab/2021_microbiome_course_data), a genome-scale metabolic model of an organism or community that the file does not name. It holds 14 reactions and 13 genes.
The model file names no subsystems; reactions are grouped by the subsystem or pathway that their identifiers have in BiGG, VMH, KEGG or MetaCyc, so a group may be only a fragment of its pathway.

reaction | equation | compartment | EC | gene rule | PMID
FBA3: Sedoheptulose 1,7-bisphosphate D-glyceraldehyde-3-phosphate-lyase | Sedoheptulose 1,7-bisphosphate <=> Dihydroxyacetone phosphate + D-Erythrose 4-phosphate | cytosol | 4.1.2.13 | k141_245_85 | -
TALA: Transaldolase | Glyceraldehyde 3-phosphate + Sedoheptulose 7-phosphate <=> D-Erythrose 4-phosphate + D-Fructose 6-phosphate | cytosol | 2.2.1.2 | k141_263_178 | -
TKT2: Transketolase | D-Erythrose 4-phosphate + D-Xylulose 5-phosphate <=> D-Fructose 6-phosphate + Glyceraldehyde 3-phosphate | cytosol | 2.2.1.1 | k141_263_179 | -
TKT1: Transketolase | Alpha-D-Ribose 5-phosphate + D-Xylulose 5-phosphate <=> Glyceraldehyde 3-phosphate + Sedoheptulose 7-phosphate | cytosol | 2.2.1.1 | k141_263_179 | -
G6PDH2r: Glucose 6-phosphate dehydrogenase | D-Glucose 6-phosphate + Nicotinamide adenine dinucleotide phosphate <=> 6-phospho-D-glucono-1,5-lactone + H+ + Nicotinamide adenine dinucleotide phosphate - reduced | cytosol | 1.1.1.363, 1.1.1.49 | k141_240_181 | -
PGL: 6-phosphogluconolactonase | 6-phospho-D-glucono-1,5-lactone + H2O => 6-Phospho-D-gluconate + H+ | cytosol | 3.1.1.31 | k141_240_183 or k141_26_23 | -
EDD: 6-phosphogluconate dehydratase | 6-Phospho-D-gluconate => 2-Dehydro-3-deoxy-D-gluconate 6-phosphate + H2O | cytosol | 4.2.1.12 | k141_180_18 or k141_240_83 | -
EDA: 2-dehydro-3-deoxy-phosphogluconate aldolase | 2-Dehydro-3-deoxy-D-gluconate 6-phosphate => Glyceraldehyde 3-phosphate + Pyruvate | cytosol | 4.1.2.14, 4.1.2.55 | - | -
GND: Phosphogluconate dehydrogenase | 6-Phospho-D-gluconate + Nicotinamide adenine dinucleotide phosphate => CO2 + Nicotinamide adenine dinucleotide phosphate - reduced + D-Ribulose 5-phosphate | cytosol | 1.1.1.351, 1.1.1.44 | k141_240_178 | -
RPE: Ribulose 5-phosphate 3-epimerase | D-Ribulose 5-phosphate <=> D-Xylulose 5-phosphate | cytosol | 5.1.3.1 | k141_263_221 | -
PKETX: Phosphoketolase (xylulose-5-phosphate utilizing) | Phosphate + D-Xylulose 5-phosphate => Acetyl phosphate + Glyceraldehyde 3-phosphate + H2O | cytosol | - | k141_263_11 | -
RPI: Ribose-5-phosphate isomerase | Alpha-D-Ribose 5-phosphate <=> D-Ribulose 5-phosphate | cytosol | 5.3.1.6 | k141_245_421 | -
G6PI: Glucose 6 phosphate isomerase | D-Glucose 6-phosphate <=> Beta D glucose 6 phosphate | cytosol | 5.1.3.15, 5.3.1.9 | k141_245_292 | -
G6PBDH: Beta-D-Glucose-6-phosphate NADP+ 1-oxoreductase | Beta D glucose 6 phosphate + Nicotinamide adenine dinucleotide phosphate => 6-phospho-D-glucono-1,5-lactone + H+ + Nicotinamide adenine dinucleotide phosphate - reduced | cytosol | 1.1.1.363, 1.1.1.49 | k141_240_181 | -

Genes: k141_180_18, k141_240_83, k141_245_85, k141_240_181, k141_245_292, k141_240_178, k141_240_183, k141_26_23, k141_263_11, k141_263_221, k141_245_421, k141_263_178, k141_263_179